Lactobacillus parabuchneri strain FAM23166 (Tjmoutinho/Lactobacillus): Alanine, aspartate and glutamate metabolism
Organism: Lentilactobacillus parabuchneri
13 reactions and 18 genes.
The model file names no subsystems; reactions are grouped by the subsystem or pathway that their identifiers have in BiGG, VMH, KEGG or MetaCyc, so a group may be only a fragment of its pathway.

1. Succinate-semialdehyde:NADP+ oxidoreductase (rxn00509_c), EC 1.2.1.16, 1.2.1.79
   H2O + NADP + 4-Oxobutanoate -> NADPH + Succinate + 2 H+  (cytosol)
   Genes: 152331_._23_._peg_._542

2. N-Acetyl-L-aspartate amidohydrolase (rxn00345_c), EC 3.5.1.15
   H2O + N-Acetyl-L-aspartate <-> Acetate + L-Aspartate  (cytosol)
   Genes: 152331_._23_._peg_._2066

3. L-aspartate:L-glutamine amido-ligase (AMP-forming) (rxn00416_c), EC 6.3.5.4
   H2O + ATP + L-Aspartate + L-Glutamine -> PPi + AMP + L-Glutamate + 2 H+ + L-Asparagine  (cytosol)
   Genes: 152331_._23_._peg_._2190

4. L-Glutamate:ammonia ligase (ADP-forming) (rxn00187_c), EC 6.3.1.2
   ATP + NH3 + L-Glutamate -> ADP + Phosphate + L-Glutamine + H+  (cytosol)
   Genes: 152331_._23_._peg_._2261

5. L-Glutamate:NADP+ oxidoreductase (transaminating) (rxn00085_c), EC 1.4.1.13
   NADP + 2 L-Glutamate <-> NADPH + 2-Oxoglutarate + L-Glutamine + H+  (cytosol)
   Genes: 152331_._23_._peg_._755 and 152331_._23_._peg_._756

6. L-Glutamate:NADP+ oxidoreductase (deaminating) (rxn00184_c), EC 1.4.1.3, 1.4.1.4
   H2O + NADP + L-Glutamate <-> NADPH + NH3 + 2-Oxoglutarate + H+  (cytosol)
   Genes: 152331_._23_._peg_._724 or 152331_._23_._peg_._725

7. L-Aspartate:2-oxoglutarate aminotransferase (rxn00260_c), EC 2.6.1.1
   2-Oxoglutarate + L-Aspartate <-> L-Glutamate + Oxaloacetate  (cytosol)
   Genes: 152331_._23_._peg_._1358 or 152331_._23_._peg_._2387 or 152331_._23_._peg_._275 or 152331_._23_._peg_._569 or 152331_._23_._peg_._729

8. L-Asparagine amidohydrolase (rxn00342_c), EC 3.5.1.1, 3.5.1.38
   H2O + L-Asparagine -> NH3 + L-Aspartate  (cytosol)
   Genes: 152331_._23_._peg_._1374

9. L-Citrulline:L-aspartate ligase (AMP-forming) (rxn01434_c), EC 6.3.4.5
   ATP + L-Aspartate + Citrulline <-> PPi + AMP + 2 H+ + L-Argininosuccinate  (cytosol)
   Genes: 152331_._23_._peg_._143

10. 2-(Nomega-L-arginino)succinate arginine-lyase (fumarate-forming) (rxn00802_c), EC 4.3.2.1
   L-Argininosuccinate <-> L-Arginine + Fumarate  (cytosol)
   Genes: 152331_._23_._peg_._142

11. L-Aspartate ammonia-lyase (rxn00347_c), EC 3.5.1.38, 4.3.1.1
   L-Aspartate <-> NH3 + Fumarate  (cytosol)
   Genes: 152331_._23_._peg_._104

12. Succinate-semialdehyde:NAD+ oxidoreductase (rxn00508_c), EC 1.2.1.16, 1.2.1.24
   H2O + NAD + 4-Oxobutanoate -> NADH + Succinate + 2 H+  (cytosol)
   Genes: 152331_._23_._peg_._542

13. Carbon-dioxide:ammonia ligase (ADP-forming,carbamate-phosphorylating) (rxn00113_c), EC 6.3.4.16, 6.3.4.16-
   H2O + 2 ATP + CO2 + NH3 <-> 2 ADP + Phosphate + 3 H+ + Carbamoylphosphate  (cytosol)
   Genes: 152331_._23_._peg_._1753

Genes: 152331_._23_._peg_._542, 152331_._23_._peg_._2190, 152331_._23_._peg_._142, 152331_._23_._peg_._2066, 152331_._23_._peg_._2261, 152331_._23_._peg_._1753, 152331_._23_._peg_._724, 152331_._23_._peg_._725, 152331_._23_._peg_._1358, 152331_._23_._peg_._2387, 152331_._23_._peg_._275, 152331_._23_._peg_._569, 152331_._23_._peg_._729, 152331_._23_._peg_._143, 152331_._23_._peg_._755, 152331_._23_._peg_._756, 152331_._23_._peg_._1374, 152331_._23_._peg_._104